Glycerol-3-phosphate dehydrogenase [NAD(+)], cytoplasmic (gene GPD1, UniProt P21695, HMDBP00837, locus 12q12-q13); also called GPD-C, GPDH-C (part 59 of 162)

Organism: Homo sapiens

Pathways
Cardiolipin Biosynthesis CL(i-13:0/i-12:0/i-20:0/a-15:0) (SMP57137); Cardiolipin Biosynthesis CL(i-13:0/i-12:0/i-20:0/a-17:0) (SMP57138); Cardiolipin Biosynthesis CL(i-13:0/i-12:0/i-20:0/a-21:0) (SMP57139); Cardiolipin Biosynthesis CL(i-13:0/i-12:0/i-20:0/a-25:0) (SMP57140); Cardiolipin Biosynthesis CL(i-13:0/i-12:0/i-20:0/i-12:0) (SMP57141); Cardiolipin Biosynthesis CL(i-13:0/i-12:0/i-20:0/i-13:0) (SMP57142); Cardiolipin Biosynthesis CL(i-13:0/i-12:0/i-20:0/i-14:0) (SMP57143); Cardiolipin Biosynthesis CL(i-13:0/i-12:0/i-20:0/i-15:0) (SMP57144); Cardiolipin Biosynthesis CL(i-13:0/i-12:0/i-20:0/i-16:0) (SMP57145); Cardiolipin Biosynthesis CL(i-13:0/i-12:0/i-20:0/i-17:0) (SMP57146); Cardiolipin Biosynthesis CL(i-13:0/i-12:0/i-20:0/i-18:0) (SMP57147); Cardiolipin Biosynthesis CL(i-13:0/i-12:0/i-20:0/i-19:0) (SMP57148); Cardiolipin Biosynthesis CL(i-13:0/i-12:0/i-20:0/i-20:0) (SMP57149); Cardiolipin Biosynthesis CL(i-13:0/i-12:0/i-20:0/i-21:0) (SMP57150); Cardiolipin Biosynthesis CL(i-13:0/i-12:0/i-20:0/i-22:0) (SMP57151); Cardiolipin Biosynthesis CL(i-13:0/i-12:0/i-20:0/i-24:0) (SMP57152); Cardiolipin Biosynthesis CL(i-13:0/i-12:0/i-21:0/18:2(9Z,11Z)) (SMP57153); Cardiolipin Biosynthesis CL(i-13:0/i-12:0/i-21:0/a-13:0) (SMP57154); Cardiolipin Biosynthesis CL(i-13:0/i-12:0/i-21:0/a-15:0) (SMP57155); Cardiolipin Biosynthesis CL(i-13:0/i-12:0/i-21:0/a-17:0) (SMP57156); Cardiolipin Biosynthesis CL(i-13:0/i-12:0/i-21:0/a-21:0) (SMP57157); Cardiolipin Biosynthesis CL(i-13:0/i-12:0/i-21:0/a-25:0) (SMP57158); Cardiolipin Biosynthesis CL(i-13:0/i-12:0/i-21:0/i-12:0) (SMP57159); Cardiolipin Biosynthesis CL(i-13:0/i-12:0/i-21:0/i-13:0) (SMP57160); Cardiolipin Biosynthesis CL(i-13:0/i-12:0/i-21:0/i-14:0) (SMP57161); Cardiolipin Biosynthesis CL(i-13:0/i-12:0/i-21:0/i-15:0) (SMP57162); Cardiolipin Biosynthesis CL(i-13:0/i-12:0/i-21:0/i-16:0) (SMP57163); Cardiolipin Biosynthesis CL(i-13:0/i-12:0/i-21:0/i-17:0) (SMP57164); Cardiolipin Biosynthesis CL(i-13:0/i-12:0/i-21:0/i-18:0) (SMP57165); Cardiolipin Biosynthesis CL(i-13:0/i-12:0/i-21:0/i-19:0) (SMP57166); Cardiolipin Biosynthesis CL(i-13:0/i-12:0/i-21:0/i-20:0) (SMP57167); Cardiolipin Biosynthesis CL(i-13:0/i-12:0/i-21:0/i-21:0) (SMP57168); Cardiolipin Biosynthesis CL(i-13:0/i-12:0/i-21:0/i-22:0) (SMP57169); Cardiolipin Biosynthesis CL(i-13:0/i-12:0/i-21:0/i-24:0) (SMP57170); Cardiolipin Biosynthesis CL(i-13:0/i-12:0/i-22:0/18:2(9Z,11Z)) (SMP57171); Cardiolipin Biosynthesis CL(i-13:0/i-12:0/i-22:0/a-13:0) (SMP57172); Cardiolipin Biosynthesis CL(i-13:0/i-12:0/i-22:0/a-15:0) (SMP57173); Cardiolipin Biosynthesis CL(i-13:0/i-12:0/i-22:0/a-17:0) (SMP57174); Cardiolipin Biosynthesis CL(i-13:0/i-12:0/i-22:0/a-21:0) (SMP57175); Cardiolipin Biosynthesis CL(i-13:0/i-12:0/i-22:0/a-25:0) (SMP57176); Cardiolipin Biosynthesis CL(i-13:0/i-12:0/i-22:0/i-12:0) (SMP57177); Cardiolipin Biosynthesis CL(i-13:0/i-12:0/i-22:0/i-13:0) (SMP57178); Cardiolipin Biosynthesis CL(i-13:0/i-12:0/i-22:0/i-14:0) (SMP57179); Cardiolipin Biosynthesis CL(i-13:0/i-12:0/i-22:0/i-15:0) (SMP57180); Cardiolipin Biosynthesis CL(i-13:0/i-12:0/i-22:0/i-16:0) (SMP57181); Cardiolipin Biosynthesis CL(i-13:0/i-12:0/i-22:0/i-17:0) (SMP57182); Cardiolipin Biosynthesis CL(i-13:0/i-12:0/i-22:0/i-18:0) (SMP57183); Cardiolipin Biosynthesis CL(i-13:0/i-12:0/i-22:0/i-19:0) (SMP57184); Cardiolipin Biosynthesis CL(i-13:0/i-12:0/i-22:0/i-20:0) (SMP57185); Cardiolipin Biosynthesis CL(i-13:0/i-12:0/i-22:0/i-21:0) (SMP57186); Cardiolipin Biosynthesis CL(i-13:0/i-12:0/i-22:0/i-22:0) (SMP57187); Cardiolipin Biosynthesis CL(i-13:0/i-12:0/i-22:0/i-24:0) (SMP57188); Cardiolipin Biosynthesis CL(i-13:0/i-12:0/i-24:0/18:2(9Z,11Z)) (SMP57189); Cardiolipin Biosynthesis CL(i-13:0/i-12:0/i-24:0/a-13:0) (SMP57190); Cardiolipin Biosynthesis CL(i-13:0/i-12:0/i-24:0/a-15:0) (SMP57191); Cardiolipin Biosynthesis CL(i-13:0/i-12:0/i-24:0/a-17:0) (SMP57192); Cardiolipin Biosynthesis CL(i-13:0/i-12:0/i-24:0/a-21:0) (SMP57193); Cardiolipin Biosynthesis CL(i-13:0/i-12:0/i-24:0/a-25:0) (SMP57194); Cardiolipin Biosynthesis CL(i-13:0/i-12:0/i-24:0/i-12:0) (SMP57195); Cardiolipin Biosynthesis CL(i-13:0/i-12:0/i-24:0/i-13:0) (SMP57196); Cardiolipin Biosynthesis CL(i-13:0/i-12:0/i-24:0/i-14:0) (SMP57197); Cardiolipin Biosynthesis CL(i-13:0/i-12:0/i-24:0/i-15:0) (SMP57198); Cardiolipin Biosynthesis CL(i-13:0/i-12:0/i-24:0/i-16:0) (SMP57199); Cardiolipin Biosynthesis CL(i-13:0/i-12:0/i-24:0/i-17:0) (SMP57200); Cardiolipin Biosynthesis CL(i-13:0/i-12:0/i-24:0/i-18:0) (SMP57201); Cardiolipin Biosynthesis CL(i-13:0/i-12:0/i-24:0/i-19:0) (SMP57202); Cardiolipin Biosynthesis CL(i-13:0/i-12:0/i-24:0/i-20:0) (SMP57203); Cardiolipin Biosynthesis CL(i-13:0/i-12:0/i-24:0/i-21:0) (SMP57204); Cardiolipin Biosynthesis CL(i-13:0/i-12:0/i-24:0/i-22:0) (SMP57205); Cardiolipin Biosynthesis CL(i-13:0/i-12:0/i-24:0/i-24:0) (SMP57206); Cardiolipin Biosynthesis CL(i-13:0/i-13:0/18:2(9Z,11Z)/18:2(9Z,11Z)) (SMP57207); Cardiolipin Biosynthesis CL(i-13:0/i-13:0/18:2(9Z,11Z)/a-13:0) (SMP57208); Cardiolipin Biosynthesis CL(i-13:0/i-13:0/18:2(9Z,11Z)/a-15:0) (SMP57209); Cardiolipin Biosynthesis CL(i-13:0/i-13:0/18:2(9Z,11Z)/a-17:0) (SMP57210); Cardiolipin Biosynthesis CL(i-13:0/i-13:0/18:2(9Z,11Z)/a-21:0) (SMP57211); Cardiolipin Biosynthesis CL(i-13:0/i-13:0/18:2(9Z,11Z)/i-12:0) (SMP57212); Cardiolipin Biosynthesis CL(i-13:0/i-13:0/18:2(9Z,11Z)/i-13:0) (SMP57213); Cardiolipin Biosynthesis CL(i-13:0/i-13:0/18:2(9Z,11Z)/i-14:0) (SMP57214); Cardiolipin Biosynthesis CL(i-13:0/i-13:0/18:2(9Z,11Z)/i-15:0) (SMP57215); Cardiolipin Biosynthesis CL(i-13:0/i-13:0/18:2(9Z,11Z)/i-16:0) (SMP57216); Cardiolipin Biosynthesis CL(i-13:0/i-13:0/18:2(9Z,11Z)/i-17:0) (SMP57217); Cardiolipin Biosynthesis CL(i-13:0/i-13:0/18:2(9Z,11Z)/i-18:0) (SMP57218); Cardiolipin Biosynthesis CL(i-13:0/i-13:0/18:2(9Z,11Z)/i-19:0) (SMP57219); Cardiolipin Biosynthesis CL(i-13:0/i-13:0/18:2(9Z,11Z)/i-20:0) (SMP57220); Cardiolipin Biosynthesis CL(i-13:0/i-13:0/18:2(9Z,11Z)/i-21:0) (SMP57221); Cardiolipin Biosynthesis CL(i-13:0/i-13:0/18:2(9Z,11Z)/i-22:0) (SMP57222); Cardiolipin Biosynthesis CL(i-13:0/i-13:0/18:2(9Z,11Z)/i-24:0) (SMP57223); Cardiolipin Biosynthesis CL(i-13:0/i-13:0/a-13:0/18:2(9Z,11Z)) (SMP57224); Cardiolipin Biosynthesis CL(i-13:0/i-13:0/a-13:0/a-13:0) (SMP57225); Cardiolipin Biosynthesis CL(i-13:0/i-13:0/a-13:0/a-15:0) (SMP57226); Cardiolipin Biosynthesis CL(i-13:0/i-13:0/a-13:0/a-17:0) (SMP57227); Cardiolipin Biosynthesis CL(i-13:0/i-13:0/a-13:0/a-21:0) (SMP57228); Cardiolipin Biosynthesis CL(i-13:0/i-13:0/a-13:0/a-25:0) (SMP57229); Cardiolipin Biosynthesis CL(i-13:0/i-13:0/a-13:0/i-12:0) (SMP57230); Cardiolipin Biosynthesis CL(i-13:0/i-13:0/a-13:0/i-13:0) (SMP57231); Cardiolipin Biosynthesis CL(i-13:0/i-13:0/a-13:0/i-14:0) (SMP57232); Cardiolipin Biosynthesis CL(i-13:0/i-13:0/a-13:0/i-15:0) (SMP57233); Cardiolipin Biosynthesis CL(i-13:0/i-13:0/a-13:0/i-16:0) (SMP57234); Cardiolipin Biosynthesis CL(i-13:0/i-13:0/a-13:0/i-17:0) (SMP57235); Cardiolipin Biosynthesis CL(i-13:0/i-13:0/a-13:0/i-18:0) (SMP57236); Cardiolipin Biosynthesis CL(i-13:0/i-13:0/a-13:0/i-19:0) (SMP57237); Cardiolipin Biosynthesis CL(i-13:0/i-13:0/a-13:0/i-20:0) (SMP57238); Cardiolipin Biosynthesis CL(i-13:0/i-13:0/a-13:0/i-21:0) (SMP57239); Cardiolipin Biosynthesis CL(i-13:0/i-13:0/a-13:0/i-22:0) (SMP57240); Cardiolipin Biosynthesis CL(i-13:0/i-13:0/a-13:0/i-24:0) (SMP57241); Cardiolipin Biosynthesis CL(i-13:0/i-13:0/a-15:0/18:2(9Z,11Z)) (SMP57242); Cardiolipin Biosynthesis CL(i-13:0/i-13:0/a-15:0/a-13:0) (SMP57243); Cardiolipin Biosynthesis CL(i-13:0/i-13:0/a-15:0/a-15:0) (SMP57244); Cardiolipin Biosynthesis CL(i-13:0/i-13:0/a-15:0/a-17:0) (SMP57245); Cardiolipin Biosynthesis CL(i-13:0/i-13:0/a-15:0/a-21:0) (SMP57246); Cardiolipin Biosynthesis CL(i-13:0/i-13:0/a-15:0/a-25:0) (SMP57247); Cardiolipin Biosynthesis CL(i-13:0/i-13:0/a-15:0/i-12:0) (SMP57248); Cardiolipin Biosynthesis CL(i-13:0/i-13:0/a-15:0/i-13:0) (SMP57249); Cardiolipin Biosynthesis CL(i-13:0/i-13:0/a-15:0/i-14:0) (SMP57250); Cardiolipin Biosynthesis CL(i-13:0/i-13:0/a-15:0/i-15:0) (SMP57251); Cardiolipin Biosynthesis CL(i-13:0/i-13:0/a-15:0/i-16:0) (SMP57252); Cardiolipin Biosynthesis CL(i-13:0/i-13:0/a-15:0/i-17:0) (SMP57253); Cardiolipin Biosynthesis CL(i-13:0/i-13:0/a-15:0/i-18:0) (SMP57254); Cardiolipin Biosynthesis CL(i-13:0/i-13:0/a-15:0/i-19:0) (SMP57255); Cardiolipin Biosynthesis CL(i-13:0/i-13:0/a-15:0/i-20:0) (SMP57256); Cardiolipin Biosynthesis CL(i-13:0/i-13:0/a-15:0/i-21:0) (SMP57257); Cardiolipin Biosynthesis CL(i-13:0/i-13:0/a-15:0/i-22:0) (SMP57258); Cardiolipin Biosynthesis CL(i-13:0/i-13:0/a-15:0/i-24:0) (SMP57259); Cardiolipin Biosynthesis CL(i-13:0/i-13:0/a-17:0/18:2(9Z,11Z)) (SMP57260); Cardiolipin Biosynthesis CL(i-13:0/i-13:0/a-17:0/a-13:0) (SMP57261); Cardiolipin Biosynthesis CL(i-13:0/i-13:0/a-17:0/a-15:0) (SMP57262); Cardiolipin Biosynthesis CL(i-13:0/i-13:0/a-17:0/a-17:0) (SMP57263); Cardiolipin Biosynthesis CL(i-13:0/i-13:0/a-17:0/a-21:0) (SMP57264); Cardiolipin Biosynthesis CL(i-13:0/i-13:0/a-17:0/a-25:0) (SMP57265); Cardiolipin Biosynthesis CL(i-13:0/i-13:0/a-17:0/i-12:0) (SMP57266); Cardiolipin Biosynthesis CL(i-13:0/i-13:0/a-17:0/i-13:0) (SMP57267); Cardiolipin Biosynthesis CL(i-13:0/i-13:0/a-17:0/i-14:0) (SMP57268); Cardiolipin Biosynthesis CL(i-13:0/i-13:0/a-17:0/i-15:0) (SMP57269); Cardiolipin Biosynthesis CL(i-13:0/i-13:0/a-17:0/i-16:0) (SMP57270); Cardiolipin Biosynthesis CL(i-13:0/i-13:0/a-17:0/i-17:0) (SMP57271); Cardiolipin Biosynthesis CL(i-13:0/i-13:0/a-17:0/i-18:0) (SMP57272); Cardiolipin Biosynthesis CL(i-13:0/i-13:0/a-17:0/i-19:0) (SMP57273); Cardiolipin Biosynthesis CL(i-13:0/i-13:0/a-17:0/i-20:0) (SMP57274); Cardiolipin Biosynthesis CL(i-13:0/i-13:0/a-17:0/i-21:0) (SMP57275); Cardiolipin Biosynthesis CL(i-13:0/i-13:0/a-17:0/i-22:0) (SMP57276); Cardiolipin Biosynthesis CL(i-13:0/i-13:0/a-17:0/i-24:0) (SMP57277); Cardiolipin Biosynthesis CL(i-13:0/i-13:0/a-21:0/18:2(9Z,11Z)) (SMP57278); Cardiolipin Biosynthesis CL(i-13:0/i-13:0/a-21:0/a-13:0) (SMP57279); Cardiolipin Biosynthesis CL(i-13:0/i-13:0/a-21:0/a-15:0) (SMP57280); Cardiolipin Biosynthesis CL(i-13:0/i-13:0/a-21:0/a-17:0) (SMP57281); Cardiolipin Biosynthesis CL(i-13:0/i-13:0/a-21:0/a-21:0) (SMP57282); Cardiolipin Biosynthesis CL(i-13:0/i-13:0/a-21:0/a-25:0) (SMP57283); Cardiolipin Biosynthesis CL(i-13:0/i-13:0/a-21:0/i-12:0) (SMP57284); Cardiolipin Biosynthesis CL(i-13:0/i-13:0/a-21:0/i-13:0) (SMP57285); Cardiolipin Biosynthesis CL(i-13:0/i-13:0/a-21:0/i-14:0) (SMP57286); Cardiolipin Biosynthesis CL(i-13:0/i-13:0/a-21:0/i-15:0) (SMP57287); Cardiolipin Biosynthesis CL(i-13:0/i-13:0/a-21:0/i-16:0) (SMP57288); Cardiolipin Biosynthesis CL(i-13:0/i-13:0/a-21:0/i-17:0) (SMP57289); Cardiolipin Biosynthesis CL(i-13:0/i-13:0/a-21:0/i-18:0) (SMP57290); Cardiolipin Biosynthesis CL(i-13:0/i-13:0/a-21:0/i-19:0) (SMP57291); Cardiolipin Biosynthesis CL(i-13:0/i-13:0/a-21:0/i-20:0) (SMP57292); Cardiolipin Biosynthesis CL(i-13:0/i-13:0/a-21:0/i-21:0) (SMP57293); Cardiolipin Biosynthesis CL(i-13:0/i-13:0/a-21:0/i-22:0) (SMP57294); Cardiolipin Biosynthesis CL(i-13:0/i-13:0/a-21:0/i-24:0) (SMP57295); Cardiolipin Biosynthesis CL(i-13:0/i-13:0/a-25:0/18:2(9Z,11Z)) (SMP57296); Cardiolipin Biosynthesis CL(i-13:0/i-13:0/a-25:0/a-13:0) (SMP57297); Cardiolipin Biosynthesis CL(i-13:0/i-13:0/a-25:0/a-15:0) (SMP57298); Cardiolipin Biosynthesis CL(i-13:0/i-13:0/a-25:0/a-17:0) (SMP57299); Cardiolipin Biosynthesis CL(i-13:0/i-13:0/a-25:0/a-21:0) (SMP57300); Cardiolipin Biosynthesis CL(i-13:0/i-13:0/a-25:0/a-25:0) (SMP57301); Cardiolipin Biosynthesis CL(i-13:0/i-13:0/a-25:0/i-12:0) (SMP57302); Cardiolipin Biosynthesis CL(i-13:0/i-13:0/a-25:0/i-13:0) (SMP57303); Cardiolipin Biosynthesis CL(i-13:0/i-13:0/a-25:0/i-14:0) (SMP57304); Cardiolipin Biosynthesis CL(i-13:0/i-13:0/a-25:0/i-15:0) (SMP57305); Cardiolipin Biosynthesis CL(i-13:0/i-13:0/a-25:0/i-16:0) (SMP57306); Cardiolipin Biosynthesis CL(i-13:0/i-13:0/a-25:0/i-17:0) (SMP57307); Cardiolipin Biosynthesis CL(i-13:0/i-13:0/a-25:0/i-18:0) (SMP57308); Cardiolipin Biosynthesis CL(i-13:0/i-13:0/a-25:0/i-19:0) (SMP57309); Cardiolipin Biosynthesis CL(i-13:0/i-13:0/a-25:0/i-20:0) (SMP57310); Cardiolipin Biosynthesis CL(i-13:0/i-13:0/a-25:0/i-21:0) (SMP57311); Cardiolipin Biosynthesis CL(i-13:0/i-13:0/a-25:0/i-22:0) (SMP57312); Cardiolipin Biosynthesis CL(i-13:0/i-13:0/a-25:0/i-24:0) (SMP57313); Cardiolipin Biosynthesis CL(i-13:0/i-13:0/i-12:0/18:2(9Z,11Z)) (SMP57314); Cardiolipin Biosynthesis CL(i-13:0/i-13:0/i-12:0/a-13:0) (SMP57315); Cardiolipin Biosynthesis CL(i-13:0/i-13:0/i-12:0/a-15:0) (SMP57316); Cardiolipin Biosynthesis CL(i-13:0/i-13:0/i-12:0/a-17:0) (SMP57317); Cardiolipin Biosynthesis CL(i-13:0/i-13:0/i-12:0/a-21:0) (SMP57318); Cardiolipin Biosynthesis CL(i-13:0/i-13:0/i-12:0/a-25:0) (SMP57319); Cardiolipin Biosynthesis CL(i-13:0/i-13:0/i-12:0/i-12:0) (SMP57320); Cardiolipin Biosynthesis CL(i-13:0/i-13:0/i-12:0/i-13:0) (SMP57321); Cardiolipin Biosynthesis CL(i-13:0/i-13:0/i-12:0/i-14:0) (SMP57322); Cardiolipin Biosynthesis CL(i-13:0/i-13:0/i-12:0/i-15:0) (SMP57323); Cardiolipin Biosynthesis CL(i-13:0/i-13:0/i-12:0/i-16:0) (SMP57324); Cardiolipin Biosynthesis CL(i-13:0/i-13:0/i-12:0/i-17:0) (SMP57325); Cardiolipin Biosynthesis CL(i-13:0/i-13:0/i-12:0/i-18:0) (SMP57326); Cardiolipin Biosynthesis CL(i-13:0/i-13:0/i-12:0/i-19:0) (SMP57327); Cardiolipin Biosynthesis CL(i-13:0/i-13:0/i-12:0/i-20:0) (SMP57328); Cardiolipin Biosynthesis CL(i-13:0/i-13:0/i-12:0/i-21:0) (SMP57329); Cardiolipin Biosynthesis CL(i-13:0/i-13:0/i-12:0/i-22:0) (SMP57330); Cardiolipin Biosynthesis CL(i-13:0/i-13:0/i-12:0/i-24:0) (SMP57331); Cardiolipin Biosynthesis CL(i-13:0/i-13:0/i-13:0/18:2(9Z,11Z)) (SMP57332); Cardiolipin Biosynthesis CL(i-13:0/i-13:0/i-13:0/a-13:0) (SMP57333); Cardiolipin Biosynthesis CL(i-13:0/i-13:0/i-13:0/a-15:0) (SMP57334); Cardiolipin Biosynthesis CL(i-13:0/i-13:0/i-13:0/a-17:0) (SMP57335); Cardiolipin Biosynthesis CL(i-13:0/i-13:0/i-13:0/a-21:0) (SMP57336); Cardiolipin Biosynthesis CL(i-13:0/i-13:0/i-13:0/a-25:0) (SMP57337); Cardiolipin Biosynthesis CL(i-13:0/i-13:0/i-13:0/i-12:0) (SMP57338); Cardiolipin Biosynthesis CL(i-13:0/i-13:0/i-13:0/i-13:0) (SMP57339); Cardiolipin Biosynthesis CL(i-13:0/i-13:0/i-13:0/i-14:0) (SMP57340); Cardiolipin Biosynthesis CL(i-13:0/i-13:0/i-13:0/i-15:0) (SMP57341); Cardiolipin Biosynthesis CL(i-13:0/i-13:0/i-13:0/i-16:0) (SMP57342); Cardiolipin Biosynthesis CL(i-13:0/i-13:0/i-13:0/i-17:0) (SMP57343); Cardiolipin Biosynthesis CL(i-13:0/i-13:0/i-13:0/i-18:0) (SMP57344); Cardiolipin Biosynthesis CL(i-13:0/i-13:0/i-13:0/i-19:0) (SMP57345); Cardiolipin Biosynthesis CL(i-13:0/i-13:0/i-13:0/i-20:0) (SMP57346); Cardiolipin Biosynthesis CL(i-13:0/i-13:0/i-13:0/i-21:0) (SMP57347); Cardiolipin Biosynthesis CL(i-13:0/i-13:0/i-13:0/i-22:0) (SMP57348); Cardiolipin Biosynthesis CL(i-13:0/i-13:0/i-13:0/i-24:0) (SMP57349); Cardiolipin Biosynthesis CL(i-13:0/i-13:0/i-14:0/18:2(9Z,11Z)) (SMP57350); Cardiolipin Biosynthesis CL(i-13:0/i-13:0/i-14:0/a-13:0) (SMP57351); Cardiolipin Biosynthesis CL(i-13:0/i-13:0/i-14:0/a-15:0) (SMP57352); Cardiolipin Biosynthesis CL(i-13:0/i-13:0/i-14:0/a-17:0) (SMP57353); Cardiolipin Biosynthesis CL(i-13:0/i-13:0/i-14:0/a-21:0) (SMP57354); Cardiolipin Biosynthesis CL(i-13:0/i-13:0/i-14:0/a-25:0) (SMP57355); Cardiolipin Biosynthesis CL(i-13:0/i-13:0/i-14:0/i-12:0) (SMP57356); Cardiolipin Biosynthesis CL(i-13:0/i-13:0/i-14:0/i-13:0) (SMP57357); Cardiolipin Biosynthesis CL(i-13:0/i-13:0/i-14:0/i-14:0) (SMP57358); Cardiolipin Biosynthesis CL(i-13:0/i-13:0/i-14:0/i-15:0) (SMP57359); Cardiolipin Biosynthesis CL(i-13:0/i-13:0/i-14:0/i-16:0) (SMP57360); Cardiolipin Biosynthesis CL(i-13:0/i-13:0/i-14:0/i-17:0) (SMP57361); Cardiolipin Biosynthesis CL(i-13:0/i-13:0/i-14:0/i-18:0) (SMP57362); Cardiolipin Biosynthesis CL(i-13:0/i-13:0/i-14:0/i-19:0) (SMP57363); Cardiolipin Biosynthesis CL(i-13:0/i-13:0/i-14:0/i-20:0) (SMP57364); Cardiolipin Biosynthesis CL(i-13:0/i-13:0/i-14:0/i-21:0) (SMP57365); Cardiolipin Biosynthesis CL(i-13:0/i-13:0/i-14:0/i-22:0) (SMP57366); Cardiolipin Biosynthesis CL(i-13:0/i-13:0/i-14:0/i-24:0) (SMP57367); Cardiolipin Biosynthesis CL(i-13:0/i-13:0/i-15:0/18:2(9Z,11Z)) (SMP57368); Cardiolipin Biosynthesis CL(i-13:0/i-13:0/i-15:0/a-13:0) (SMP57369); Cardiolipin Biosynthesis CL(i-13:0/i-13:0/i-15:0/a-15:0) (SMP57370); Cardiolipin Biosynthesis CL(i-13:0/i-13:0/i-15:0/a-17:0) (SMP57371); Cardiolipin Biosynthesis CL(i-13:0/i-13:0/i-15:0/a-21:0) (SMP57372); Cardiolipin Biosynthesis CL(i-13:0/i-13:0/i-15:0/a-25:0) (SMP57373); Cardiolipin Biosynthesis CL(i-13:0/i-13:0/i-15:0/i-12:0) (SMP57374); Cardiolipin Biosynthesis CL(i-13:0/i-13:0/i-15:0/i-13:0) (SMP57375); Cardiolipin Biosynthesis CL(i-13:0/i-13:0/i-15:0/i-14:0) (SMP57376); Cardiolipin Biosynthesis CL(i-13:0/i-13:0/i-15:0/i-15:0) (SMP57377); Cardiolipin Biosynthesis CL(i-13:0/i-13:0/i-15:0/i-16:0) (SMP57378); Cardiolipin Biosynthesis CL(i-13:0/i-13:0/i-15:0/i-17:0) (SMP57379); Cardiolipin Biosynthesis CL(i-13:0/i-13:0/i-15:0/i-18:0) (SMP57380); Cardiolipin Biosynthesis CL(i-13:0/i-13:0/i-15:0/i-19:0) (SMP57381); Cardiolipin Biosynthesis CL(i-13:0/i-13:0/i-15:0/i-20:0) (SMP57382); Cardiolipin Biosynthesis CL(i-13:0/i-13:0/i-15:0/i-21:0) (SMP57383); Cardiolipin Biosynthesis CL(i-13:0/i-13:0/i-15:0/i-22:0) (SMP57384); Cardiolipin Biosynthesis CL(i-13:0/i-13:0/i-15:0/i-24:0) (SMP57385); Cardiolipin Biosynthesis CL(i-13:0/i-13:0/i-16:0/18:2(9Z,11Z)) (SMP57386); Cardiolipin Biosynthesis CL(i-13:0/i-13:0/i-16:0/a-13:0) (SMP57387); Cardiolipin Biosynthesis CL(i-13:0/i-13:0/i-16:0/a-15:0) (SMP57388); Cardiolipin Biosynthesis CL(i-13:0/i-13:0/i-16:0/a-17:0) (SMP57389); Cardiolipin Biosynthesis CL(i-13:0/i-13:0/i-16:0/a-21:0) (SMP57390); Cardiolipin Biosynthesis CL(i-13:0/i-13:0/i-16:0/a-25:0) (SMP57391); Cardiolipin Biosynthesis CL(i-13:0/i-13:0/i-16:0/i-12:0) (SMP57392); Cardiolipin Biosynthesis CL(i-13:0/i-13:0/i-16:0/i-13:0) (SMP57393); Cardiolipin Biosynthesis CL(i-13:0/i-13:0/i-16:0/i-14:0) (SMP57394); Cardiolipin Biosynthesis CL(i-13:0/i-13:0/i-16:0/i-15:0) (SMP57395); Cardiolipin Biosynthesis CL(i-13:0/i-13:0/i-16:0/i-16:0) (SMP57396); Cardiolipin Biosynthesis CL(i-13:0/i-13:0/i-16:0/i-17:0) (SMP57397); Cardiolipin Biosynthesis CL(i-13:0/i-13:0/i-16:0/i-18:0) (SMP57398); Cardiolipin Biosynthesis CL(i-13:0/i-13:0/i-16:0/i-19:0) (SMP57399); Cardiolipin Biosynthesis CL(i-13:0/i-13:0/i-16:0/i-20:0) (SMP57400); Cardiolipin Biosynthesis CL(i-13:0/i-13:0/i-16:0/i-21:0) (SMP57401); Cardiolipin Biosynthesis CL(i-13:0/i-13:0/i-16:0/i-22:0) (SMP57402); Cardiolipin Biosynthesis CL(i-13:0/i-13:0/i-16:0/i-24:0) (SMP57403); Cardiolipin Biosynthesis CL(i-13:0/i-13:0/i-17:0/18:2(9Z,11Z)) (SMP57404); Cardiolipin Biosynthesis CL(i-13:0/i-13:0/i-17:0/a-13:0) (SMP57405); Cardiolipin Biosynthesis CL(i-13:0/i-13:0/i-17:0/a-15:0) (SMP57406); Cardiolipin Biosynthesis CL(i-13:0/i-13:0/i-17:0/a-17:0) (SMP57407); Cardiolipin Biosynthesis CL(i-13:0/i-13:0/i-17:0/a-21:0) (SMP57408); Cardiolipin Biosynthesis CL(i-13:0/i-13:0/i-17:0/a-25:0) (SMP57409); Cardiolipin Biosynthesis CL(i-13:0/i-13:0/i-17:0/i-12:0) (SMP57410); Cardiolipin Biosynthesis CL(i-13:0/i-13:0/i-17:0/i-13:0) (SMP57411); Cardiolipin Biosynthesis CL(i-13:0/i-13:0/i-17:0/i-14:0) (SMP57412); Cardiolipin Biosynthesis CL(i-13:0/i-13:0/i-17:0/i-15:0) (SMP57413); Cardiolipin Biosynthesis CL(i-13:0/i-13:0/i-17:0/i-16:0) (SMP57414); Cardiolipin Biosynthesis CL(i-13:0/i-13:0/i-17:0/i-17:0) (SMP57415); Cardiolipin Biosynthesis CL(i-13:0/i-13:0/i-17:0/i-18:0) (SMP57416); Cardiolipin Biosynthesis CL(i-13:0/i-13:0/i-17:0/i-19:0) (SMP57417); Cardiolipin Biosynthesis CL(i-13:0/i-13:0/i-17:0/i-20:0) (SMP57418); Cardiolipin Biosynthesis CL(i-13:0/i-13:0/i-17:0/i-21:0) (SMP57419); Cardiolipin Biosynthesis CL(i-13:0/i-13:0/i-17:0/i-22:0) (SMP57420); Cardiolipin Biosynthesis CL(i-13:0/i-13:0/i-17:0/i-24:0) (SMP57421); Cardiolipin Biosynthesis CL(i-13:0/i-13:0/i-18:0/18:2(9Z,11Z)) (SMP57422); Cardiolipin Biosynthesis CL(i-13:0/i-13:0/i-18:0/a-13:0) (SMP57423); Cardiolipin Biosynthesis CL(i-13:0/i-13:0/i-18:0/a-15:0) (SMP57424); Cardiolipin Biosynthesis CL(i-13:0/i-13:0/i-18:0/a-17:0) (SMP57425); Cardiolipin Biosynthesis CL(i-13:0/i-13:0/i-18:0/a-21:0) (SMP57426); Cardiolipin Biosynthesis CL(i-13:0/i-13:0/i-18:0/a-25:0) (SMP57427); Cardiolipin Biosynthesis CL(i-13:0/i-13:0/i-18:0/i-12:0) (SMP57428); Cardiolipin Biosynthesis CL(i-13:0/i-13:0/i-18:0/i-13:0) (SMP57429); Cardiolipin Biosynthesis CL(i-13:0/i-13:0/i-18:0/i-14:0) (SMP57430); Cardiolipin Biosynthesis CL(i-13:0/i-13:0/i-18:0/i-15:0) (SMP57431); Cardiolipin Biosynthesis CL(i-13:0/i-13:0/i-18:0/i-16:0) (SMP57432); Cardiolipin Biosynthesis CL(i-13:0/i-13:0/i-18:0/i-17:0) (SMP57433); Cardiolipin Biosynthesis CL(i-13:0/i-13:0/i-18:0/i-18:0) (SMP57434); Cardiolipin Biosynthesis CL(i-13:0/i-13:0/i-18:0/i-19:0) (SMP57435); Cardiolipin Biosynthesis CL(i-13:0/i-13:0/i-18:0/i-20:0) (SMP57436); Cardiolipin Biosynthesis CL(i-13:0/i-13:0/i-18:0/i-21:0) (SMP57437); Cardiolipin Biosynthesis CL(i-13:0/i-13:0/i-18:0/i-22:0) (SMP57438); Cardiolipin Biosynthesis CL(i-13:0/i-13:0/i-18:0/i-24:0) (SMP57439); Cardiolipin Biosynthesis CL(i-13:0/i-13:0/i-19:0/18:2(9Z,11Z)) (SMP57440); Cardiolipin Biosynthesis CL(i-13:0/i-13:0/i-19:0/a-13:0) (SMP57441); Cardiolipin Biosynthesis CL(i-13:0/i-13:0/i-19:0/a-15:0) (SMP57442); Cardiolipin Biosynthesis CL(i-13:0/i-13:0/i-19:0/a-17:0) (SMP57443); Cardiolipin Biosynthesis CL(i-13:0/i-13:0/i-19:0/a-21:0) (SMP57444); Cardiolipin Biosynthesis CL(i-13:0/i-13:0/i-19:0/a-25:0) (SMP57445); Cardiolipin Biosynthesis CL(i-13:0/i-13:0/i-19:0/i-12:0) (SMP57446); Cardiolipin Biosynthesis CL(i-13:0/i-13:0/i-19:0/i-13:0) (SMP57447); Cardiolipin Biosynthesis CL(i-13:0/i-13:0/i-19:0/i-14:0) (SMP57448); Cardiolipin Biosynthesis CL(i-13:0/i-13:0/i-19:0/i-15:0) (SMP57449); Cardiolipin Biosynthesis CL(i-13:0/i-13:0/i-19:0/i-16:0) (SMP57450); Cardiolipin Biosynthesis CL(i-13:0/i-13:0/i-19:0/i-17:0) (SMP57451); Cardiolipin Biosynthesis CL(i-13:0/i-13:0/i-19:0/i-18:0) (SMP57452); Cardiolipin Biosynthesis CL(i-13:0/i-13:0/i-19:0/i-19:0) (SMP57453); Cardiolipin Biosynthesis CL(i-13:0/i-13:0/i-19:0/i-20:0) (SMP57454); Cardiolipin Biosynthesis CL(i-13:0/i-13:0/i-19:0/i-21:0) (SMP57455); Cardiolipin Biosynthesis CL(i-13:0/i-13:0/i-19:0/i-22:0) (SMP57456)